L-arginine biosynthesis II (acetyl cycle) in an organism or community that the file does not name
Subsystem of Bl_obeum_A2162 (cumbof/muODE), a genome-scale metabolic model of an organism or community that the file does not name. It holds 3 reactions and 1 gene.

1. hydrogen-carbonate:L-glutamine amido-ligase (ADP-forming, carbamate-phosphorylating), EC 6.3.5.5
   H2O + 2 ATP + L-Glutamine + H2CO3 → 2 H+ + 2 ADP + Phosphate + Carbamoylphosphate + L-Glutamate  (cytosol)

2. Carbamoyl-phosphate:L-ornithine carbamoyltransferase, EC 2.1.3.3
   Carbamoylphosphate + Ornithine → H+ + Phosphate + Citrulline  (cytosol)
   Genes: NZ_DS483515_1_18

3. rxn07456, EC 6.3.5.5
   2 ATP + NH3 + H2CO3 → 2 H+ + 2 ADP + Phosphate + Carbamoylphosphate  (cytosol)